One subsystem of blankName (JBiaggi/GECKO), a genome-scale metabolic model of Yarrowia lipolytica CLIB122: 9 reactions and 10 genes.

1. 2-aminoadipate transaminase
   2-oxoadipic acid + L-glutamate <=> 2-oxoglutarate + L-2-aminoadipate  (cytoplasm)
   Genes: YALI0E08360g or YALI0E20977g or YALI0E28787g

2. saccharopine dehydrogenase (NAD, L-lysine forming)
   H2O + NAD + L-saccharopine <=> H+_p+1 + 2-oxoglutarate + NADH + L-lysine  (cytoplasm)
   Genes: YALI0B15444g

3. L-aminoadipate-semialdehyde dehydrogenase (NADPH)
   H+_p+1 + NADPH + L-2-aminoadipate => H2O + NADP(+) + L-allysine  (cytoplasm)
   Genes: YALI0E06457g and YALI0E09306g

4. saccharopine dehydrogenase (NADP, L-glutamate forming)
   H+_p+1 + NADPH + L-glutamate + L-allysine <=> H2O + NADP(+) + L-saccharopine  (cytoplasm)
   Genes: YALI0D22891g

5. homocitrate synthase
   acetyl-CoA + 2-oxoglutarate + H2O => CoA + H+_p+1 + homocitrate  (nucleus)
   Genes: YALI0F31075g

6. homocitrate synthase
   H2O + acetyl-CoA + 2-oxoglutarate => H+_p+1 + CoA + homocitrate  (mitochondrion)
   Genes: YALI0F31075g

7. homoaconitase
   homocitrate <=> H2O + but-1-ene-1,2,4-tricarboxylic acid  (mitochondrion)
   Genes: YALI0E02728g

8. homoacontinate hydratase
   H2O + but-1-ene-1,2,4-tricarboxylic acid <=> homoisocitrate  (mitochondrion)
   Genes: YALI0E02728g

9. homoisocitrate dehydrogenase
   NAD + homoisocitrate => H+_p+1 + NADH + CO2 + 2-oxoadipic acid  (mitochondrion)
   Genes: YALI0D10593g

Subsystem: Lysine biosynthesis